Biosynthesis of unsaturated fatty acids in Saccharomyces cerevisiae S288C
Subsystem of The Consensus Genome-Scale Metabolic Model of Yeast (hongzhonglu/digital_cell_course), a genome-scale metabolic model of Saccharomyces cerevisiae S288C. It holds 24 reactions and 6 genes.

1. elongase I (3-oxotetradecanoyl-CoA) (r_2154), EC 2.3.1.199
   lauroyl-CoA + malonyl-CoA + H+ → CO2 + CoA + 3-oxotetradecanoyl-CoA  (endoplasmic reticulum membrane)
   Genes: ELO1
   Evidence: PMID 22345606

2. B-ketoacyl-CoA reductase ((S)-3-hydroxytetradecanoyl-CoA) (r_2161), EC 1.1.1.330
   H+ + 3-oxotetradecanoyl-CoA + NADPH → NADP(+) + (S)-3-hydroxytetradecanoyl-CoA  (endoplasmic reticulum membrane)
   Genes: IFA38
   Evidence: PMID 22345606

3. trans-2-enoyl-CoA reductase (n-C14:0CoA) (r_2175), EC 1.3.1.93
   H+ + NADPH + trans-tetradec-2-enoyl-CoA → myristoyl-CoA + NADP(+)  (endoplasmic reticulum membrane)
   Genes: TSC13
   Evidence: PMID 22345606

4. elongase I (3-oxopalmitoyl-CoA) (r_2155), EC 2.3.1.199
   malonyl-CoA + H+ + myristoyl-CoA → CO2 + CoA + 3-oxopalmitoyl-CoA  (endoplasmic reticulum membrane)
   Genes: ELO1
   Evidence: PMID 22345606

5. B-ketoacyl-CoA reductase ((S)-3-hydroxypalmitoyl-CoA) (r_2162), EC 1.1.1.330
   H+ + 3-oxopalmitoyl-CoA + NADPH → NADP(+) + (S)-3-hydroxypalmitoyl-CoA  (endoplasmic reticulum membrane)
   Genes: IFA38
   Evidence: PMID 22345606

6. trans-2-enoyl-CoA reductase (n-C16:0CoA) (r_2176), EC 1.3.1.93
   H+ + NADPH + trans-hexadec-2-enoyl-CoA → palmitoyl-CoA + NADP(+)  (endoplasmic reticulum membrane)
   Genes: TSC13
   Evidence: PMID 22345606

7. elongase II (3-oxooctadecanoyl-CoA) (r_2156), EC 2.3.1.199
   malonyl-CoA + H+ + palmitoyl-CoA → CO2 + CoA + 3-oxooctadecanoyl-CoA  (endoplasmic reticulum membrane)
   Genes: ELO2
   Evidence: PMID 22345606

8. B-ketoacyl-CoA reductase (3-hydroxyoctadecanoyl-CoA) (r_2163), EC 1.1.1.330
   H+ + 3-oxooctadecanoyl-CoA + NADPH → NADP(+) + 3-hydroxyoctadecanoyl-CoA  (endoplasmic reticulum membrane)
   Genes: IFA38
   Evidence: PMID 22345606

9. palmitoyl-CoA desaturase (n-C16:0CoA -> n-C16:1CoA), ER membrane (r_2182), EC 1.14.19.1
   H+ + palmitoyl-CoA + oxygen + NADH → 2 H2O + palmitoleoyl-CoA(4-) + NAD  (endoplasmic reticulum membrane)
   Genes: OLE1
   Evidence: PMID 22345606

10. trans-2-enoyl-CoA reductase (n-C18:0CoA) (r_2177), EC 1.3.1.93
   H+ + NADPH + trans-octadec-2-enoyl-CoA → stearoyl-CoA + NADP(+)  (endoplasmic reticulum membrane)
   Genes: TSC13
   Evidence: PMID 22345606

11. elongase II or III (3-oxoicosanoyl-CoA) (r_2157), EC 2.3.1.199
   malonyl-CoA + H+ + stearoyl-CoA → CO2 + CoA + 3-oxoicosanoyl-CoA  (endoplasmic reticulum membrane)
   Genes: ELO2 or ELO3
   Evidence: PMID 22345606

12. B-ketoacyl-CoA reductase (3-hydroxyicosanoyl-CoA) (r_2164), EC 1.1.1.330
   H+ + 3-oxoicosanoyl-CoA + NADPH → NADP(+) + 3-hydroxyicosanoyl-CoA  (endoplasmic reticulum membrane)
   Genes: IFA38
   Evidence: PMID 22345606

13. stearoyl-CoA desaturase (n-C18:0CoA -> n-C18:1CoA), ER membrane (r_2183), EC 1.14.19.1
   H+ + stearoyl-CoA + oxygen + NADH → 2 H2O + NAD + oleoyl-CoA  (endoplasmic reticulum membrane)
   Genes: OLE1
   Evidence: PMID 22345606

14. trans-2-enoyl-CoA reductase (n-C20:0CoA) (r_2178), EC 1.3.1.93
   H+ + NADPH + trans-icos-2-enoyl-CoA → icosanoyl-CoA + NADP(+)  (endoplasmic reticulum membrane)
   Genes: TSC13
   Evidence: PMID 22345606

15. elongase II or III (3-oxodocosanoyl-CoA) (r_2158), EC 2.3.1.199
   malonyl-CoA + H+ + icosanoyl-CoA → CO2 + CoA + 3-oxodocosanoyl-CoA  (endoplasmic reticulum membrane)
   Genes: ELO2 or ELO3
   Evidence: PMID 22345606

16. B-ketoacyl-CoA reductase (3-hydroxydocosanoyl-CoA) (r_2165), EC 1.1.1.330
   H+ + 3-oxodocosanoyl-CoA + NADPH → NADP(+) + 3-hydroxydocosanoyl-CoA  (endoplasmic reticulum membrane)
   Genes: IFA38
   Evidence: PMID 22345606

17. trans-2-enoyl-CoA reductase (n-C22:0CoA) (r_2179), EC 1.3.1.93
   H+ + NADPH + trans-docos-2-enoyl-CoA → docosanoyl-CoA + NADP(+)  (endoplasmic reticulum membrane)
   Genes: TSC13
   Evidence: PMID 22345606

18. elongase II or III (3-oxotetracosanoyl-CoA) (r_2159), EC 2.3.1.199
   malonyl-CoA + H+ + docosanoyl-CoA → CO2 + CoA + 3-oxotetracosanoyl-CoA  (endoplasmic reticulum membrane)
   Genes: ELO2 or ELO3
   Evidence: PMID 22345606

19. B-ketoacyl-CoA reductase (3-hydroxytetracosanoyl-CoA) (r_2166), EC 1.1.1.330
   H+ + 3-oxotetracosanoyl-CoA + NADPH → NADP(+) + 3-hydroxytetracosanoyl-CoA  (endoplasmic reticulum membrane)
   Genes: IFA38
   Evidence: PMID 22345606
   Note: MetaNetX ID curated (PR #220)

20. trans-2-enoyl-CoA reductase (n-C24:0CoA) (r_2180), EC 1.3.1.93
   H+ + NADPH + trans-tetracos-2-enoyl-CoA → tetracosanoyl-CoA + NADP(+)  (endoplasmic reticulum membrane)
   Genes: TSC13
   Evidence: PMID 22345606

21. elongase III (3-oxohexacosanoyl-CoA) (r_2160), EC 2.3.1.199
   malonyl-CoA + H+ + tetracosanoyl-CoA → CO2 + CoA + 3-oxohexacosanoyl-CoA  (endoplasmic reticulum membrane)
   Genes: ELO3
   Evidence: PMID 22345606

22. B-ketoacyl-CoA reductase ((S)-3-hydroxyhexacosanoyl-CoA) (r_2167), EC 1.1.1.330
   H+ + 3-oxohexacosanoyl-CoA + NADPH → NADP(+) + (S)-3-hydroxyhexacosanoyl-CoA  (endoplasmic reticulum membrane)
   Genes: IFA38
   Evidence: PMID 22345606

23. trans-2-enoyl-CoA reductase (n-C26:0CoA) (r_2181), EC 1.3.1.93
   H+ + NADPH + trans-hexacos-2-enoyl-CoA → NADP(+) + hexacosanoyl-CoA  (endoplasmic reticulum membrane)
   Genes: TSC13
   Evidence: PMID 22345606

24. palmitoyl-CoA hydrolase (r_4583), EC 3.1.2.-, 3.1.2.2
   H2O + trans-2,cis-9-octadecadienoyl-CoA → CoA + H+ + (9Z,12Z)-octadecadienoate  (cytoplasm)
   Note: metabolites observed in metabolomics data (PR #156)